A KEGG organism pathway
Organism: Citrobacter rodentium (Prokaryotes > Bacteria > Enterobacteria > Citrobacter)
Genes are placed on KEGG's reference pathway by orthology. The organism may not use every step.

Reaction sequence 1:
1) D-Fructose 6-phosphate => D-Glucosamine 6-phosphate. L-Glutamine + D-Fructose 6-phosphate <=> L-Glutamate + D-Glucosamine 6-phosphate (R00768, EC 2.6.1.16). Catalysed by glutamine---fructose-6-phosphate transaminase (isomerizing): glmS (ROD_40111).
2) D-Glucosamine 6-phosphate => alpha-D-Glucosamine 1-phosphate. alpha-D-Glucosamine 1-phosphate <=> D-Glucosamine 6-phosphate (R02060, EC 5.4.2.10). Catalysed by phosphoglucosamine mutase: glmM (ROD_46451).
3) alpha-D-Glucosamine 1-phosphate => N-Acetyl-alpha-D-glucosamine 1-phosphate. Acetyl-CoA + alpha-D-Glucosamine 1-phosphate <=> CoA + N-Acetyl-alpha-D-glucosamine 1-phosphate (R05332, EC 2.3.1.157). Catalysed by bifunctional UDP-N-acetylglucosamine pyrophosphorylase / glucosamine-1-phosphate N-acetyltransferase: glmU (ROD_40101).
4) N-Acetyl-alpha-D-glucosamine 1-phosphate => UDP-N-acetyl-alpha-D-glucosamine. UTP + N-Acetyl-alpha-D-glucosamine 1-phosphate <=> Diphosphate + UDP-N-acetyl-alpha-D-glucosamine (R00416, EC 2.7.7.23). Catalysed by bifunctional UDP-N-acetylglucosamine pyrophosphorylase / glucosamine-1-phosphate N-acetyltransferase: glmU.
5) UDP-N-acetyl-alpha-D-glucosamine => UDP-N-acetyl-3-(1-carboxyvinyl)-D-glucosamine. Phosphoenolpyruvate + UDP-N-acetyl-alpha-D-glucosamine <=> UDP-N-acetyl-3-(1-carboxyvinyl)-D-glucosamine + Orthophosphate (R00660, EC 2.5.1.7). Catalysed by UDP-N-acetylglucosamine 1-carboxyvinyltransferase: murA (ROD_46311).
6) UDP-N-acetyl-3-(1-carboxyvinyl)-D-glucosamine => UDP-N-acetylmuramate. UDP-N-acetylmuramate + NAD+ <=> UDP-N-acetyl-3-(1-carboxyvinyl)-D-glucosamine + NADH + H+ (R03191, EC 1.3.1.98). Catalysed by UDP-N-acetylmuramate dehydrogenase: murB (ROD_37771). Alternatively: UDP-N-acetylmuramate + NADP+ <=> UDP-N-acetyl-3-(1-carboxyvinyl)-D-glucosamine + NADPH + H+ (R03192, EC 1.3.1.98). Catalysed by UDP-N-acetylmuramate dehydrogenase: murB.

Reaction sequence 2:
1) Sedoheptulose 7-phosphate <=> D-glycero-beta-D-manno-Heptose 7-phosphate (R05645, EC 5.3.1.28). Catalysed by D-sedoheptulose 7-phosphate isomerase: gmhA (ROD_02231).
2) D-glycero-beta-D-manno-Heptose 7-phosphate => D-glycero-beta-D-manno-Heptose 1,7-bisphosphate. ATP + D-glycero-beta-D-manno-Heptose 7-phosphate <=> ADP + D-glycero-beta-D-manno-Heptose 1,7-bisphosphate (R05646, EC 2.7.1.167). Catalysed by D-beta-D-heptose 7-phosphate kinase / D-beta-D-heptose 1-phosphate adenosyltransferase: hldE (ROD_35951).
3) D-glycero-beta-D-manno-Heptose 1,7-bisphosphate => D-glycero-beta-D-manno-Heptose 1-phosphate. D-glycero-beta-D-manno-Heptose 1,7-bisphosphate + H2O <=> D-glycero-beta-D-manno-Heptose 1-phosphate + Orthophosphate (R05647, EC 3.1.3.82). Catalysed by D-glycero-D-manno-heptose 1,7-bisphosphate phosphatase: gmhB (ROD_02101).
4) D-glycero-beta-D-manno-Heptose 1-phosphate => ADP-D-glycero-beta-D-manno-heptose. ATP + D-glycero-beta-D-manno-Heptose 1-phosphate <=> Diphosphate + ADP-D-glycero-beta-D-manno-heptose (R05644, EC 2.7.7.70). Catalysed by D-beta-D-heptose 7-phosphate kinase / D-beta-D-heptose 1-phosphate adenosyltransferase: hldE.
5) ADP-D-glycero-beta-D-manno-heptose <=> ADP-L-glycero-beta-D-manno-heptose (R05176, EC 5.1.3.20). Catalysed by ADP-L-glycero-D-manno-heptose 6-epimerase: rfaD (ROD_41981).

Reaction sequence 3:
1) D-Ribulose 5-phosphate => D-Arabinose 5-phosphate. D-Arabinose 5-phosphate <=> D-Ribulose 5-phosphate (R01530, EC 5.3.1.13). Catalysed by arabinose-5-phosphate isomerase: kdsD (ROD_46231).
2) D-Arabinose 5-phosphate => 3-Deoxy-D-manno-octulosonate 8-phosphate. 3-Deoxy-D-manno-octulosonate 8-phosphate + Orthophosphate <=> Phosphoenolpyruvate + D-Arabinose 5-phosphate + H2O (R03254, EC 2.5.1.55). Catalysed by 2-dehydro-3-deoxyphosphooctonate aldolase (KDO 8-P synthase): kdsA (ROD_17981).
3) 3-Deoxy-D-manno-octulosonate 8-phosphate => 3-Deoxy-D-manno-octulosonate. 3-Deoxy-D-manno-octulosonate 8-phosphate + H2O <=> 3-Deoxy-D-manno-octulosonate + Orthophosphate (R03350, EC 3.1.3.45). Catalysed by 3-deoxy-D-manno-octulosonate 8-phosphate phosphatase (KDO 8-P phosphatase): kdsC (ROD_46221).
4) 3-Deoxy-D-manno-octulosonate => CMP-3-deoxy-D-manno-octulosonate. CTP + 3-Deoxy-D-manno-octulosonate <=> Diphosphate + CMP-3-deoxy-D-manno-octulosonate (R03351, EC 2.7.7.38). Catalysed by 3-deoxy-manno-octulosonate cytidylyltransferase (CMP-KDO synthetase): kdsB (ROD_09861).

Reaction sequence 4:
1) D-Glucose 1-phosphate => dTDP-glucose. dTTP + D-Glucose 1-phosphate <=> Diphosphate + dTDP-glucose (R02328, EC 2.7.7.24). Catalysed by glucose-1-phosphate thymidylyltransferase: rfbA (ROD_21751), rffH (ROD_39581).
2) dTDP-glucose => dTDP-4-oxo-6-deoxy-D-glucose. dTDP-glucose <=> dTDP-4-oxo-6-deoxy-D-glucose + H2O (R06513, EC 4.2.1.46). Catalysed by dTDP-glucose 4,6-dehydratase: rfbB (ROD_21771), rffG (ROD_39591).
3) dTDP-4-oxo-6-deoxy-D-glucose <=> dTDP-4-dehydro-beta-L-rhamnose (R06514, EC 5.1.3.13). Catalysed by dTDP-4-dehydrorhamnose 3,5-epimerase: rfbC (ROD_21741).
4) dTDP-4-dehydro-beta-L-rhamnose => dTDP-L-rhamnose. dTDP-L-rhamnose + NADP+ <=> dTDP-4-dehydro-beta-L-rhamnose + NADPH + H+ (R02777, EC 1.1.1.133). Catalysed by dTDP-4-dehydrorhamnose reductase: rfbD (ROD_21761).

Reaction sequence 5:
1) D-Glucose 1-phosphate => dTDP-glucose. Reaction R02328 (rfbA, rffH), as in step 1 of reaction sequence 4.
2) dTDP-glucose => dTDP-4-oxo-6-deoxy-D-glucose. Reaction R06513 (rfbB, rffG), as in step 2 of reaction sequence 4.
3) dTDP-4-oxo-6-deoxy-D-glucose => dTDP-4-amino-4,6-dideoxy-D-galactose. dTDP-4-amino-4,6-dideoxy-D-galactose + 2-Oxoglutarate <=> dTDP-4-oxo-6-deoxy-D-glucose + L-Glutamate (R04438, EC 2.6.1.59). Catalysed by dTDP-4-amino-4,6-dideoxygalactose transaminase: rffA (ROD_39561).
4) dTDP-4-amino-4,6-dideoxy-D-galactose => dTDP-4-acetamido-4,6-dideoxy-alpha-D-galactose. Acetyl-CoA + dTDP-4-amino-4,6-dideoxy-D-galactose <=> CoA + dTDP-4-acetamido-4,6-dideoxy-alpha-D-galactose (R10142, EC 2.3.1.210). Catalysed by dTDP-4-amino-4,6-dideoxy-D-galactose acyltransferase: rffC (ROD_39571).

Reaction sequence 6:
1) alpha-D-Glucose => alpha-D-Glucose 6-phosphate. ATP + alpha-D-Glucose <=> ADP + alpha-D-Glucose 6-phosphate (R01786, EC 2.7.1.2). Catalysed by glucokinase: glk (ROD_28061).
2) alpha-D-Glucose 6-phosphate => D-Glucose 1-phosphate. D-Glucose 1-phosphate <=> alpha-D-Glucose 6-phosphate (R00959, EC 5.4.2.2). Catalysed by phosphoglucomutase: pgm (ROD_06961).
3) D-Glucose 1-phosphate => UDP-glucose. UTP + D-Glucose 1-phosphate <=> Diphosphate + UDP-glucose (R00289, EC 2.7.7.9). Catalysed by UTP--glucose-1-phosphate uridylyltransferase: galU (ROD_17721), galF (ROD_21781).

Reaction sequence 7:
1) D-Fructose 6-phosphate <=> D-Mannose 6-phosphate. D-Mannose 6-phosphate <=> D-Fructose 6-phosphate (R00772, EC 5.3.1.8). Catalysed by mannose-6-phosphate isomerase: manA (ROD_14511).
2) D-Mannose 6-phosphate <=> D-Mannose 1-phosphate (R01818, EC 5.4.2.8). Catalysed by phosphomannomutase: manB (ROD_21841).
3) D-Mannose 1-phosphate => GDP-mannose. GTP + D-Mannose 1-phosphate <=> Diphosphate + GDP-mannose (R00885, EC 2.7.7.13). Catalysed by mannose-1-phosphate guanylyltransferase: manC (ROD_21851).

Reaction sequence 8:
1) alpha-D-Galactose => alpha-D-Galactose 1-phosphate. ATP + alpha-D-Galactose <=> ADP + alpha-D-Galactose 1-phosphate (R01092, EC 2.7.1.6). Catalysed by galactokinase: galK (ROD_07531).
2) alpha-D-Galactose 1-phosphate => UDP-alpha-D-galactose. UDP-glucose + alpha-D-Galactose 1-phosphate <=> D-Glucose 1-phosphate + UDP-alpha-D-galactose (R00955, EC 2.7.7.12). Catalysed by UDPglucose--hexose-1-phosphate uridylyltransferase: galT (ROD_07541).

Reaction sequence 9:
1) GDP-mannose => GDP-4-dehydro-6-deoxy-D-mannose. GDP-mannose <=> GDP-4-dehydro-6-deoxy-D-mannose + H2O (R00888, EC 4.2.1.47). Catalysed by GDPmannose 4,6-dehydratase: gmd (ROD_21891).
2) GDP-4-dehydro-6-deoxy-D-mannose => GDP-L-fucose. GDP-L-fucose + NADP+ <=> GDP-4-dehydro-6-deoxy-D-mannose + NADPH + H+ (R05692, EC 1.1.1.271). Catalysed by GDP-L-fucose synthase: fcl (ROD_21881).

Reaction sequence 10:
1) UDP-N-acetyl-alpha-D-glucosamine <=> UDP-N-acetyl-D-mannosamine (R00420, EC 5.1.3.14). Catalysed by UDP-N-acetylglucosamine 2-epimerase (non-hydrolysing): rffE (ROD_39611).
2) UDP-N-acetyl-D-mannosamine => UDP-N-acetyl-D-mannosaminouronate. UDP-N-acetyl-D-mannosamine + 2 NAD+ + H2O <=> UDP-N-acetyl-D-mannosaminouronate + 2 NADH + 2 H+ (R03317, EC 1.1.1.336). Catalysed by UDP-N-acetyl-D-mannosaminuronic acid dehydrogenase: rffD (ROD_39601).

Reaction sequence 11 (genes listed for only part of it):
1) Sedoheptulose 7-phosphate <=> D-glycero-alpha-D-manno-Heptose 7-phosphate (R09769, EC 5.3.1.28). Catalysed by D-sedoheptulose 7-phosphate isomerase: gmhA.
2) D-glycero-alpha-D-manno-Heptose 7-phosphate => D-glycero-alpha-D-manno-Heptose 1,7-bisphosphate. Reaction R09770. No gene is listed for this step.
3) D-glycero-alpha-D-manno-Heptose 1,7-bisphosphate => D-glycero-alpha-D-manno-Heptose 1-phosphate. D-glycero-alpha-D-manno-Heptose 1,7-bisphosphate + H2O <=> D-glycero-alpha-D-manno-Heptose 1-phosphate + Orthophosphate (R09771, EC 3.1.3.83). Catalysed by D-glycero-D-manno-heptose 1,7-bisphosphate phosphatase: gmhB.
4) D-glycero-alpha-D-manno-Heptose 1-phosphate => GDP-D-glycero-alpha-D-manno-heptose. Reaction R09772. No gene is listed for this step.

Further reactions:
- 1,6-Anhydro-N-acetyl-beta-muramate => N-Acetylmuramic acid 6-phosphate. ATP + 1,6-Anhydro-N-acetyl-beta-muramate + H2O <=> ADP + N-Acetylmuramic acid 6-phosphate (R12755, EC 2.7.1.170). Catalysed by anhydro-N-acetylmuramic acid kinase: anmK (ROD_14271).
- UDP-glucose => UDP-glucuronate. UDP-glucose + H2O + 2 NAD+ <=> UDP-glucuronate + 2 NADH + 2 H+ (R00286, EC 1.1.1.22). Catalysed by UDPglucose 6-dehydrogenase: ugd (ROD_21661).
- UDP-glucose <=> UDP-alpha-D-galactose (R00291, EC 5.1.3.2). Catalysed by UDP-glucose 4-epimerase: galE (ROD_07551).
- D-Glucose 1-phosphate => ADP-glucose. ATP + D-Glucose 1-phosphate <=> Diphosphate + ADP-glucose (R00948, EC 2.7.7.27). Catalysed by glucose-1-phosphate adenylyltransferase: glgC (ROD_43951).
- alpha-D-Glucose 6-phosphate <=> D-Fructose 6-phosphate (R13199, EC 5.3.1.9). Catalysed by glucose-6-phosphate isomerase: pgi (ROD_37251).
- D-Fructose => D-Fructose 6-phosphate. ATP + D-Fructose <=> ADP + D-Fructose 6-phosphate (R00760, EC 2.7.1.4). Catalysed by fructokinase: mak (ROD_04381).

The pathway described above: Biosynthesis of nucleotide sugars - Citrobacter rodentium
KEGG pathway cro01250
Class: Pathway map

Modules complete in this genome:
- CMP-KDO biosynthesis, ribulose-5P => CMP-KDO (M00063)
- ADP-LDmanHep biosynthesis, sedoheptulose-7P => ADP-LDmanHep (M00064)
- UDP-Glc biosynthesis, Glc => UDP-Glc (M00549)
- UDP-Gal biosynthesis, Gal => UDP-Gal (M00554)
- dTDP-L-Rha biosynthesis, Glc-1P => dTDP-L-Rha (M00793)
- UDP-GlcNAc biosynthesis, prokaryotes, Fru-6P => UDP-GlcNAc (M00909)
- UDP-MurNAc biosynthesis, Fru-6P => UDP-MurNAc (M00995)
- GDP-L-Fuc biosynthesis, GDP-Man => GDP-L-Fuc (M01016)
- UDP-ManNAcA biosynthesis, UDP-GlcNAc => UDP-ManNAcA (M01014)
- dTDP-D-Fuc4NAc biosynthesis, Glc-1P => dTDP-D-Fuc4NAc (M01025)
- GDP-Man biosynthesis, Fru-6P => GDP-Man (M01000)
